EMBL GEMs Megasphaera genomosp type 1 str 28L: Cofactor and Prosthetic Group Biosynthesis
Organism: Megasphaera genomosp type 1 str 28L
84 reactions and 62 genes.
The model file names no subsystems; reactions are grouped by the subsystem or pathway that their identifiers have in BiGG, VMH, KEGG or MetaCyc, so a group may be only a fragment of its pathway.

- Chorismate + L-Glutamine → 4-amino-4-deoxychorismate + L-Glutamate in the cytosol. 4-amino-4-deoxychorismate synthase (EC 2.6.1.85), encoded by WP_007390321.1 and WP_009369991.1.
- 4-amino-4-deoxychorismate → 4-Aminobenzoate + H+ + Pyruvate in the cytosol. 4-aminobenzoate synthase (EC 4.1.3.38), encoded by WP_007391350.1 or WP_009369990.1.
- 4-Aminobenzoate + 6-hydroxymethyl-dihydropterin pyrophosphate → Dihydropteroate + Diphosphate in the cytosol. Dihydropteroate synthase (EC 2.5.1.15), encoded by WP_009381525.1.
- ATP + Dihydropteroate + L-Glutamate → ADP + 7,8-Dihydrofolate + H+ + Phosphate in the cytosol. Dihydrofolate synthase (EC 6.3.2.17), encoded by WP_009381404.1.
- 7,8-Dihydrofolate + H+ + NADPH ⇌ NADP+ + 5,6,7,8-Tetrahydrofolate in the cytosol. Dihydrofolate reductase (EC 1.5.1.3), encoded by WP_009369949.1.
- Glyceraldehyde 3-phosphate + H+ + Pyruvate → CO2 + 1-deoxy-D-xylulose 5-phosphate in the cytosol. 1-deoxy-D-xylulose 5-phosphate synthase (EC 2.2.1.7), no gene assigned.
- 1-deoxy-D-xylulose 5-phosphate + H+ + NADPH → 2-C-methyl-D-erythritol 4-phosphate + NADP+ in the cytosol. 1-deoxy-D-xylulose reductoisomerase (EC 1.1.1.267), encoded by WP_009369963.1.
- 2-C-methyl-D-erythritol 4-phosphate + CTP + H+ → 4-(cytidine 5'-diphospho)-2-C-methyl-D-erythritol + Diphosphate in the cytosol. 2-C-methyl-D-erythritol 4-phosphate cytidylyltransferase (EC 2.7.7.60), encoded by WP_007391340.1.
- 4-(cytidine 5'-diphospho)-2-C-methyl-D-erythritol + ATP → 2-phospho-4-(cytidine 5'-diphospho)-2-C-methyl-D-erythritol + ADP + H+ in the cytosol. 4-(cytidine 5'-diphospho)-2-C-methyl-D-erythritol kinase (EC 2.7.1.148), encoded by WP_009369648.1.
- 2-phospho-4-(cytidine 5'-diphospho)-2-C-methyl-D-erythritol → 2-C-methyl-D-erythritol 2,4-cyclodiphosphate + CMP in the cytosol. 2-C-methyl-D-erythritol 2,4-cyclodiphosphate synthase (EC 4.6.1.12), encoded by WP_007391340.1.
- 2-C-methyl-D-erythritol 2,4-cyclodiphosphate + NADH → 1-hydroxy-2-methyl-2-(E)-butenyl 4-diphosphate + H2O + NAD+ in the cytosol. 2C-methyl-D-erythritol 2,4 cyclodiphosphate dehydratase, encoded by WP_007390534.1.
- H+ + 1-hydroxy-2-methyl-2-(E)-butenyl 4-diphosphate + NADH → Dimethylallyl diphosphate + H2O + NAD+ in the cytosol. 1-hydroxy-2-methyl-2-(E)-butenyl 4-diphosphate reductase (dmpp) (EC 1.17.1.2), encoded by WP_007391236.1.
- Dimethylallyl diphosphate + Isopentenyl diphosphate → Geranyl diphosphate + Diphosphate in the cytosol. Dimethylallyltranstransferase (EC 2.5.1.1), encoded by WP_007391686.1 or WP_009381350.1.
- Geranyl diphosphate + Isopentenyl diphosphate → Farnesyl diphosphate + Diphosphate in the cytosol. Geranyltranstransferase (EC 2.5.1.10), encoded by WP_007391686.1.
- Farnesyl diphosphate + 5 Isopentenyl diphosphate → All-trans-Octaprenyl diphosphate + 5 Diphosphate in the cytosol. Octaprenyl pyrophosphate synthase (EC 2.5.1.90), encoded by WP_007391686.1.
- 1,4-Dihydroxy-2-naphthoate + All-trans-Octaprenyl diphosphate → 2-Demethylmenaquinone 8 + CO2 + H+ + Diphosphate in the cytosol. 1,4-dihydroxy-2-naphthoate octaprenyltransferase, encoded by WP_007391652.1.
- 2-Demethylmenaquinone 8 + S-Adenosyl-L-methionine → S-Adenosyl-L-homocysteine + H+ + Menaquinone 8 in the cytosol. S-adenosylmethione:2-demethylmenaquinone methyltransferase, no gene assigned.
- 4-Hydroxybenzoate + All-trans-Octaprenyl diphosphate → 3-Octaprenyl-4-hydroxybenzoate + Diphosphate in the cytosol. Hydroxybenzoate octaprenyltransferase (EC 2.5.1.39), no gene assigned.
- 3-Octaprenyl-4-hydroxybenzoate + H+ → 2-Octaprenylphenol + CO2 in the cytosol. Octaprenyl-hydroxybenzoate decarboxylase (EC 4.1.1.98), no gene assigned.
- 2-Octaprenylphenol + 0.5 O2 → 2-Octaprenyl-6-hydroxyphenol in the cytosol. 2-Octaprenylphenol hydroxylase, no gene assigned.
- Farnesyl diphosphate + 8 Isopentenyl diphosphate → 8 Diphosphate + Undecaprenyl diphosphate in the cytosol. Undecaprenyl diphosphate synthase (EC 2.5.1, 2.5.1.31, 2.5.1.), encoded by WP_009369961.1.
- H+ + 1-hydroxy-2-methyl-2-(E)-butenyl 4-diphosphate + NADH → H2O + Isopentenyl diphosphate + NAD+ in the cytosol. 1-hydroxy-2-methyl-2-(E)-butenyl 4-diphosphate reductase (ipdp) (EC 1.17.1.2), encoded by WP_007391236.1.
- 1-deoxy-D-xylulose 5-phosphate + NAD+ + O-Phospho-4-hydroxy-L-threonine → CO2 + H+ + 2 H2O + NADH + Pyridoxine 5'-phosphate + Phosphate in the cytosol. Pyridoxine 5'-phosphate synthase, no gene assigned.
- O2 + Pyridoxine 5'-phosphate → Hydrogen peroxide + Pyridoxal 5'-phosphate in the cytosol. Pyridoxine 5'-phosphate oxidase (EC 1.4.3.5), encoded by WP_009369668.1.
- D-Alanine + Pyridoxal 5'-phosphate → Pyridoxamine 5'-phosphate + Pyruvate in the cytosol. D-alanine transaminase, no gene assigned.
- H2O + O2 + Pyridoxamine 5'-phosphate → Hydrogen peroxide + Ammonium + Pyridoxal 5'-phosphate in the cytosol. Pyridoxamine 5'-phosphate oxidase (EC 1.4.3.5), encoded by WP_009369668.1.
- H2O + Pyridoxine 5'-phosphate → Phosphate + Pyridoxine in the cytosol. Pyridoxine 5-phosphate phosphatase (EC 3.1.3.74), encoded by WP_009369441.1 or WP_009370088.1.
- ATP + Pyridoxine → ADP + H+ + Pyridoxine 5'-phosphate in the cytosol. Pyridoxine kinase (EC 2.7.1.35), no gene assigned.
- ATP + L-Cysteine + 1-deoxy-D-xylulose 5-phosphate + L-Tyrosine → 4-Methyl-5-(2-phosphoethyl)-thiazole + L-Alanine + AMP + CO2 + H+ + H2O + Diphosphate + 4-Hydroxy-benzyl alcohol in the cytosol. Thiazole phosphate synthesis, encoded by WP_007391585.1.
- 2-Methyl-4-amino-5-hydroxymethylpyrimidine diphosphate + 4-Methyl-5-(2-phosphoethyl)-thiazole + H+ → Diphosphate + Thiamin monophosphate in the cytosol. Thiamine-phosphate diphosphorylase (EC 2.5.1.3), encoded by WP_007391544.1 or WP_007391722.1 or WP_009369665.1.
- ATP + Thiamin monophosphate → ADP + Thiamine diphosphate in the cytosol. Thiamine-phosphate kinase (EC 2.7.4.16), encoded by WP_009381505.1.
- 2 H2O + Thiamine diphosphate → H+ + 2 Phosphate + Thiamin in the cytosol. Acidphosphatase (EC 3.1.3.2), no gene assigned.
- ATP + Thiamin → ADP + H+ + Thiamin monophosphate in the cytosol. Thiamine kinase (EC 2.7.1.89), encoded by WP_007391557.1.
- ATP + Dehydroglycine + 1-deoxy-D-xylulose 5-phosphate + H+ + IscS with bound sulfur + NADPH → 4-Methyl-5-(2-phosphoethyl)-thiazole + AMP + CO2 + 2 H2O + IscS sulfur acceptor protein + NADP+ + Diphosphate in the cytosol. Thiazole phosphate synthesis, encoded by WP_007390871.1 and WP_007391578.1 and WP_009369665.1 and WP_009381450.1.
- L-Cysteine + IscS sulfur acceptor protein → L-Alanine + IscS with bound sulfur in the cytosol. ISC Cysteine desulfuration, encoded by WP_009381450.1.
- [2Fe-1S] desulfurated iron-sulfur cluster + IscS with bound sulfur + IscU scaffold protein → 4 H+ + IscS sulfur acceptor protein + IscU with bound [2Fe-2S] cluster in the cytosol. ISC [2Fe-2S] regeneration, no gene assigned.
- 4 H+ + IscU with bound [2Fe-2S] cluster → [2Fe-2S] iron-sulfur cluster + IscU scaffold protein in the cytosol. ISC [2Fe-2S] Transfer, no gene assigned.
- [2Fe-2S] iron-sulfur cluster + S-Adenosyl-L-methionine + Dethiobiotin → [2Fe-1S] desulfurated iron-sulfur cluster + Biotin + 5'-Deoxyadenosine + H+ + L-Methionine in the cytosol. Biotin synthase, encoded by WP_009381322.1.
- Dethiobiotin + 2 Sulfur ⇌ Biotin + Hydrogen sulfide in the cytosol. Biotin synthase (EC 2.8.1.6), encoded by WP_007390775.1.
- 5'-Deoxyadenosine + H2O → 5'-deoxyribose + Adenine in the cytosol. 5'-deoxyadenosine nuclosidase, no gene assigned.
- L-Glutamate + 2-Oxo-3-hydroxy-4-phosphobutanoate ⇌ 2-Oxoglutarate + O-Phospho-4-hydroxy-L-threonine in the cytosol. O-Phospho-4-hydroxy-L-threonine:2-oxoglutarate aminotransferase (EC 2.6.1.52), no gene assigned.
- H2O + O-Phospho-4-hydroxy-L-threonine → 4-Hydroxy-L-threonine + Phosphate in the cytosol. 4-Hydroxy-L-threonine synthase (EC 4.2.3.1), encoded by WP_009369977.1.
- 4-Hydroxy-L-threonine + ATP → ADP + H+ + O-Phospho-4-hydroxy-L-threonine in the cytosol. 4-Hydroxy-L-threonine kinase (EC 2.7.1), no gene assigned.
- 5-amino-1-(5-phospho-D-ribosyl)imidazole + H2O + NAD+ → 4-Amino-2-methyl-5-phosphomethylpyrimidine + 2 Formate + 3 H+ + NADH in the cytosol. 4-amino-2-methyl-5-phosphomethylpyrimidine synthetase, encoded by WP_007390570.1.
- 4-Amino-2-methyl-5-phosphomethylpyrimidine + ATP → 2-Methyl-4-amino-5-hydroxymethylpyrimidine diphosphate + ADP in the cytosol. Phosphomethylpyrimidine kinase (EC 2.7.4.7), encoded by WP_007391722.1.
- 2-Methyl-4-amino-5-hydroxymethylpyrimidine diphosphate + H2O → 4-Amino-2-methyl-5-phosphomethylpyrimidine + H+ + Phosphate in the cytosol. 2-Methyl-4-amino-5-hydroxymethylpyrimidine diphosphatase, encoded by WP_009369441.1.
- L-Aspartate + H+ → Beta-Alanine + CO2 in the cytosol. Aspartate 1-decarboxylase (EC 4.1.1.15), encoded by WP_007391058.1.
- Beta-Alanine + ATP + (R)-Pantoate → AMP + H+ + (R)-Pantothenate + Diphosphate in the cytosol. Pantothenate synthase (EC 6.3.2.1), encoded by WP_009369579.1 or WP_009369870.1.
- ATP + (R)-Pantothenate → D-4'-Phosphopantothenate + ADP + H+ in the cytosol. Pantothenate kinase (EC 2.7.1.33), encoded by WP_007391422.1.
- D-4'-Phosphopantothenate + CTP + L-Cysteine → N-((R)-4-Phosphopantothenoyl)-L-cysteine + CMP + H+ + Diphosphate in the cytosol. Phosphopantothenate-cysteine ligase (EC 6.3.2.5), encoded by WP_007391371.1.
- N-((R)-4-Phosphopantothenoyl)-L-cysteine + H+ → CO2 + Pantetheine 4'-phosphate in the cytosol. Phosphopantothenoylcysteine decarboxylase (EC 4.1.1.36), encoded by WP_007391371.1.
- ATP + H+ + Pantetheine 4'-phosphate → Dephospho-CoA + Diphosphate in the cytosol. Pantetheine-phosphate adenylyltransferase (EC 2.7.7.3), encoded by WP_009369869.1.
- ATP + Dephospho-CoA → ADP + CoA + H+ in the cytosol. Dephospho-CoA kinase (EC 2.7.1.24), encoded by WP_009370100.1.
- Chorismate → 4-Hydroxybenzoate + Pyruvate in the cytosol. Chorismate pyruvate lyase (EC 4.1.3.40), encoded by WP_007391030.1.
- D-Ribulose 5-phosphate → 3,4-dihydroxy-2-butanone 4-phosphate + Formate + H+ in the cytosol. 3,4-Dihydroxy-2-butanone-4-phosphate synthase (EC 4.1.99.12), no gene assigned.
- 4-(1-D-Ribitylamino)-5-aminouracil + 3,4-dihydroxy-2-butanone 4-phosphate → 6,7-Dimethyl-8-(1-D-ribityl)lumazine + 2 H2O + Phosphate in the cytosol. Riboflavin synthase (EC 2.5.1.78), encoded by WP_007391327.1 or (WP_007391325.1 and WP_007391327.1).
- 2 6,7-Dimethyl-8-(1-D-ribityl)lumazine → 4-(1-D-Ribitylamino)-5-aminouracil + Riboflavin in the cytosol. Riboflavin synthase (EC 2.5.1.9), encoded by WP_007391327.1 or (WP_007391325.1 and WP_007391327.1).
- ATP + Riboflavin → ADP + FMN + H+ in the cytosol. Riboflavin kinase (EC 2.7.1.26), encoded by WP_007391136.1.
- ATP + FMN + H+ → FAD + Diphosphate in the cytosol. FMN adenylyltransferase (EC 2.7.7.2), encoded by WP_007391136.1.
- D-Erythrose 4-phosphate + H2O + NAD+ ⇌ 4-Phospho-D-erythronate + 2 H+ + NADH in the cytosol. Erythrose 4-phosphate dehydrogenase (EC 1.2.1.72), encoded by WP_007391383.1 or WP_009369670.1.
- 4-Phospho-D-erythronate + NAD+ ⇌ H+ + NADH + 2-Oxo-3-hydroxy-4-phosphobutanoate in the cytosol. Erythronate 4-phosphate (4per) dehydrogenase (EC 1.1.1.290), encoded by WP_007391726.1.
- ATP + GDP → AMP + H+ + Guanosine 3',5'-bis(diphosphate) in the cytosol. GDP diphosphokinase (EC 2.7.6.5), no gene assigned.
- H2O + Guanosine 3',5'-bis(diphosphate) → GDP + Diphosphate in the cytosol. Guanosine-3',5'-bis(diphosphate) 3'-diphosphatase (EC 3.1.7.2), encoded by WP_009369966.1.
- Oxidized glutathione + H+ + NADPH ⇌ 2 Reduced glutathione + NADP+ in the cytosol. Glutathione oxidoreductase (EC 1.8.1.7), encoded by WP_009369973.1.
- GTP + H2O → 2-Amino-4-hydroxy-6-(erythro-1,2,3-trihydroxypropyl)dihydropteridine triphosphate + Formate + H+ in the cytosol. GTP cyclohydrolase I (EC 3.5.4.16), encoded by WP_007390458.1 or WP_009381524.1.
- 2-Amino-4-hydroxy-6-(erythro-1,2,3-trihydroxypropyl)dihydropteridine triphosphate + H2O → Dihydroneopterin monophosphate + H+ + Diphosphate in the cytosol. Dihydroneopterin triphosphate pyrophosphatase (EC 3.6.1.67), encoded by WP_007390914.1 or WP_009369947.1.
- Dihydroneopterin monophosphate + H2O → Dihydroneopterin + Phosphate in the cytosol. Dihydroneopterin monophosphate dephosphorylase (EC 3.6.1.-), encoded by WP_007390914.1 or WP_009369947.1.
- Dihydroneopterin ⇌ 6-hydroxymethyl dihydropterin + Glycolaldehyde in the cytosol. Dihydroneopterin aldolase reversible (EC 4.1.2.25), no gene assigned.
- 6-hydroxymethyl dihydropterin + ATP → 6-hydroxymethyl-dihydropterin pyrophosphate + AMP + H+ in the cytosol. 6-hydroxymethyl-dihydropterin pyrophosphokinase (EC 2.7.6.3), encoded by WP_007391454.1.
- GTP + 3 H2O → 2,5-Diamino-6-(ribosylamino)-4-(3H)-pyrimidinone 5'-phosphate + Formate + 2 H+ + Diphosphate in the cytosol. GTP cyclohydrolase II (25drapp) (EC 3.5.4.25), no gene assigned.
- 2,5-Diamino-6-(ribosylamino)-4-(3H)-pyrimidinone 5'-phosphate + H+ + H2O → 5-Amino-6-(5'-phosphoribosylamino)uracil + Ammonium in the cytosol. Diaminohydroxyphosphoribosylaminopryrimidine deaminase (25drapp) (EC 3.5.4.26), encoded by WP_009381374.1.
- 5-Amino-6-(5'-phosphoribosylamino)uracil + H+ + NADPH → 5-Amino-6-(5'-phosphoribitylamino)uracil + NADP+ in the cytosol. 5-amino-6-(5-phosphoribosylamino)uracil reductase (EC 1.1.1.193), encoded by WP_009381374.1.
- 5-Amino-6-(5'-phosphoribitylamino)uracil + H2O → 4-(1-D-Ribitylamino)-5-aminouracil + Phosphate in the cytosol. Pyrimidine phosphatase (EC 3.1.3.-), no gene assigned.
- ATP + GTP → AMP + Guanosine 3'-diphosphate 5'-triphosphate + H+ in the cytosol. GTP diphosphokinase (EC 2.7.6.5), encoded by WP_009369939.1.
- Guanosine 3'-diphosphate 5'-triphosphate + H2O → GTP + Diphosphate in the cytosol. Guanosine 3'-diphosphate 5'-triphosphate 3'-diphosphatase (EC 3.1.7.2), encoded by WP_009369966.1.
- 4-Methyl-5-(2-hydroxyethyl)-thiazole + ATP → 4-Methyl-5-(2-phosphoethyl)-thiazole + ADP + H+ in the cytosol. Hydroxyethylthiazole kinase (EC 2.7.1.50), encoded by WP_009369674.1.
- 4-Amino-5-hydroxymethyl-2-methylpyrimidine + ATP → 4-Amino-2-methyl-5-phosphomethylpyrimidine + ADP + H+ in the cytosol. Hydroxymethylpyrimidine kinase (ATP) (EC 2.7.1.49), encoded by WP_007391722.1.
- 3-Methyl-2-oxobutanoate + H2O + 5,10-Methylenetetrahydrofolate → 2-Dehydropantoate + 5,6,7,8-Tetrahydrofolate in the cytosol. 3-methyl-2-oxobutanoate hydroxymethyltransferase (EC 2.1.2.11), encoded by WP_071587122.1.
- 2-Dehydropantoate + H+ + NADPH → NADP+ + (R)-Pantoate in the cytosol. 2-dehydropantoate 2-reductase (EC 1.1.1.169), encoded by WP_009369487.1 or WP_009370055.1.
- H2O + NAD+ → AMP + 2 H+ + NMN in the cytosol. NAD diphosphatase (EC 3.6.1.9), encoded by WP_009369470.1.
- ATP + H+ + NMN → NAD+ + Diphosphate in the cytosol. Nicotinamide-nucleotide adenylyltransferase (EC 2.7.7.18), encoded by WP_007390823.1.
- ATP + NAD+ → ADP + H+ + NADP+ in the cytosol. NAD kinase (EC 2.7.1.23), encoded by WP_009381352.1.
- O-Succinylbenzoyl-CoA → CoA + 1,4-Dihydroxy-2-naphthoate in the cytosol. Naphthoate synthase (EC 4.1.3.36), no gene assigned.
- S-Adenosyl-L-methionine + NADPH + L-Tyrosine → P-Cresol + 5'-Deoxyadenosine + Dehydroglycine + H+ + L-Methionine + NADP+ in the cytosol. Tyrosine lyase (EC 4.1.99.19), encoded by WP_007391585.1.

Genes: WP_009369441.1, WP_009369977.1, WP_007391350.1, WP_009369990.1, WP_007390321.1, WP_009369991.1, WP_007390570.1, WP_009381374.1, WP_007391058.1, WP_007390775.1, WP_009381322.1, WP_009369648.1, WP_007391030.1, WP_009369949.1, WP_009381404.1, WP_007391652.1, WP_009381525.1, WP_007391686.1, WP_009381350.1, WP_007391236.1, WP_007390914.1, WP_009369947.1, WP_009370100.1, WP_009369487.1, WP_009370055.1, WP_009369963.1, WP_007391383.1, WP_009369670.1, WP_007391136.1, WP_009369966.1, WP_009369973.1, WP_007390458.1, WP_009381524.1, WP_009369939.1, WP_009369674.1, WP_007391722.1, WP_007391454.1, WP_009381450.1, WP_007390534.1, WP_007391340.1, WP_071587122.1, WP_009369470.1, WP_009381352.1, WP_007390823.1, WP_009369579.1, WP_009369870.1, WP_009369668.1, WP_009370088.1, WP_007391726.1, WP_007391422.1, WP_007391371.1, WP_009369869.1, WP_007391327.1, WP_007391325.1, WP_007391585.1, WP_007390871.1, WP_007391578.1, WP_009369665.1, WP_007391557.1, WP_009381505.1, WP_007391544.1, WP_009369961.1